AAA041L13Balanced (celawson87/reverseEcology): Alanine biosynthesis|Leucine Biosynthesis|Isoleucine degradation|Aminotransferases:Aromatic Pathway and More, A work in progress|Pyruvate Alanine Serine Interconversions|Dehydrogenase complexes|Branched-Chain Amino Acid Biosynthesis|Leucine Degradation and HMG-CoA Metabolism|Methionine Salvage|Branched chain amino acid degradation regulons|Valine degradation
Organism: an organism or community that the file does not name
3 reactions and 1 gene.

- 2-Oxoglutarate + L-Leucine ⇌ L-Glutamate + 4MOP in the cytoplasm. L-Leucine:2-oxoglutarate aminotransferase (EC 2.6.1.42, 2.6.1.6, 2.6.1.67), encoded by kb|g.236169.CDS.892.
- 2-Oxoglutarate + L-Isoleucine ⇌ L-Glutamate + 3MOP in the cytoplasm. L-Isoleucine:2-oxoglutarate aminotransferase (EC 2.6.1.42), encoded by kb|g.236169.CDS.892.
- L-Valine + 2-Oxoglutarate ⇌ 3-Methyl-2-oxobutanoate + L-Glutamate in the cytoplasm. L-Valine:2-oxoglutarate aminotransferase (EC 2.6.1.42, 2.6.1.6), encoded by kb|g.236169.CDS.892.